Lysine metabolism in an organism or community that the file does not name
Subsystem of tarmodel_spmobe4 (hongzhonglu/AlphaGEM), a genome-scale metabolic model of an organism or community that the file does not name. It holds 9 reactions and 30 genes.

1. 2-aminoadipate transaminase (r_0018), EC 2.6.1.39, 2.6.1.57, 2.6.1.7
   2-oxoadipic acid + L-glutamate <-> 2-oxoglutarate + L-2-aminoadipate  (cytosol)
   Genes: O94570 or Q9Y7S6 or O94431 or O14209 or O94320 or O42652 or O14192 or P36605 or Q10089 or O13940 or Q9P7L5 or Q9US34 or O74548 or O13837 or O94492 or O94562
   Evidence: PMID 10714900, 19342587

2. L-aminoadipate-semialdehyde dehydrogenase (NADPH) (r_0678), EC 1.2.1.31, 1.2.1.95, 2.7.8.7
   ATP + H+ + L-2-aminoadipate + NADPH -> AMP + diphosphate + L-allysine + NADP(+)  (cytosol)
   Genes: P40976 and Q10474
   Evidence: PMID 3928261

3. saccharopine dehydrogenase (NADP, L-glutamate forming) (r_0989), EC 1.5.1.10
   H+ + L-allysine + L-glutamate + NADPH -> H2O + L-saccharopine + NADP(+)  (cytosol)
   Genes: O59711
   Evidence: PMID 3123231

4. saccharopine dehydrogenase (NAD, L-lysine forming) (r_0988), EC 1.5.1.7
   H2O + L-saccharopine + NAD -> 2-oxoglutarate + H+ + L-lysine + NADH  (cytosol)
   Genes: Q09694
   Evidence: PMID 3928261

5. 2-methylcitrate dehydratase (r_0027), EC 4.2.1.36
   homocitrate <-> but-1-ene-1,2,4-tricarboxylic acid + H2O  (mitochondrion)
   Genes: O14289 or Q9UT74 or O13966
   Evidence: PMID 5908136
   Note: MetaNetX ID curated (PR #220)

6. homoacontinate hydratase (r_0542), EC 4.2.1.36
   but-1-ene-1,2,4-tricarboxylic acid + H2O <-> homoisocitrate  (mitochondrion)
   Genes: O14289 or Q9UT74 or O13966 or Q9P7D4
   Evidence: PMID 2507177

7. homoisocitrate dehydrogenase (r_0545), EC 1.1.1.87
   homoisocitrate + NAD -> 2-oxoadipic acid + CO2 + NADH  (mitochondrion)
   Genes: P18869 or O14104 or Q9USP8 or O13696 or O14254
   Evidence: PMID 10714900
   Note: model.S(606,430) curated (PR #222)

8. S-Adenosyl-L-methionine:histone-L-lysine N6-methyltransferase (r_4193), EC 2.1.1.43
   S-adenosyl-L-methionine + L-lysine-[histone] <-> H+ + S-adenosyl-L-homocysteine + N6-methyl-L-lysine-[histone]  (nucleus)
   Genes: O14026
   Note: added after new annotation (PR #142)

9. citrate hydroxymutase (r_4262), EC 4.2.1.-
   citrate <-> isocitrate  (mitochondrion)
   Genes: O13966 or Q9UT74 or O14289 or Q9P7D4
   Note: added after new annotation (PR #142)

Genes: O94570, Q9Y7S6, O94431, O14209, O94320, O42652, O14192, P36605, Q10089, O13940, Q9P7L5, Q9US34, O74548, O13837, O94492, O94562, O14289, Q9UT74, O13966, Q9P7D4, P18869, O14104, Q9USP8, O13696, O14254, P40976, Q10474, Q09694, O59711, O14026